# Cardiolipin Biosynthesis CL(i-12:0/a-13:0/15:0/a-15:0) (SMP0350456)

Organism: Homo sapiens
Category: Metabolite Pathway / Metabolic

## Reactions among these elements
1. Dihydroxyacetone phosphate + NADH => Glycerol 3-phosphate + NAD; catalyst: Glycerol-3-phosphate dehydrogenase [NAD(+)], cytoplasmic (GPD1)
2. Isododecanoyl-CoA + Glycerol 3-phosphate => Coenzyme A + LysoPA(i-12:0/0:0); catalyst: Glycerol-3-phosphate acyltransferase (GPAM)
3. LysoPA(i-12:0/0:0) + Anteisotridecanoyl-CoA => PA(i-12:0/a-13:0) + Coenzyme A; catalyst: 1-Acyl-sn-glycerol-3-phosphate acyltransferase epsilon (AGPAT5)
4. Cytidine triphosphate + PA(i-12:0/a-13:0) => Pyrophosphate + CDP-DG(i-12:0/a-13:0); catalyst: Phosphatidate cytidylyltransferase 2 (CDS2)
5. CDP-DG(i-12:0/a-13:0) + Glycerol 3-phosphate => PGP(i-12:0/a-13:0) + Cytidine monophosphate; catalyst: CDP-diacylglycerol--glycerol-3-phosphate 3-phosphatidyltransferase, mitochondrial (PGS1)

## Proteins
Glycerol-3-phosphate dehydrogenase [NAD(+)], cytoplasmic (GPD1, P21695); 1-Acyl-sn-glycerol-3-phosphate acyltransferase epsilon (AGPAT5, Q9NUQ2); Phosphatidate cytidylyltransferase 2 (CDS2, O95674); CDP-diacylglycerol--glycerol-3-phosphate 3-phosphatidyltransferase, mitochondrial (PGS1, Q32NB8); Phosphatidylglycerophosphatase and protein-tyrosine phosphatase 1 (PTPMT1, Q8WUK0); Cardiolipin synthase (CRLS1, Q9UJA2); Glycerol-3-phosphate acyltransferase

## Genes in the diagram
GPAM

## Metabolites
Anteisotridecanoyl-CoA; CDP-DG(i-12:0/a-13:0); Coenzyme A; Cytidine monophosphate; Cytidine triphosphate; Dihydroxyacetone phosphate; Glycerol 3-phosphate; Hydrogen Ion; Isododecanoyl-CoA; LysoPA(i-12:0/0:0); NAD; NADH; PA(i-12:0/a-13:0); PG(16:0/16:0); PGP(i-12:0/a-13:0); Phosphate; Pyrophosphate; Water

## Description
Cardiolipin (CL) is an important component of the inner mitochondrial membrane where it constitutes about 20% of the total lipid composition. It is essential for the optimal function of numerous enzymes that are involved in mitochondrial energy metabolism (Wikipedia). Cardiolipin biosynthesis occurs mainly in the mitochondria, but there also exists an alternative synthesis route for CDP-diacylglycerol that takes place in the endoplasmic reticulum. This second route may supplement this pathway. All membrane-localized enzymes are coloured dark green in the image. First, dihydroxyacetone phosphate (or glycerone phosphate) from glycolysis is used by the cytosolic enzyme glycerol-3-phosphate dehydrogenase [NAD(+)] to synthesize sn-glycerol 3-phosphate. Second, the mitochondrial outer membrane enzyme glycerol-3-phosphate acyltransferase esterifies an acyl-group to the sn-1 position of sn-glycerol 3-phosphate to form 1-acyl-sn-glycerol 3-phosphate (lysophosphatidic acid or LPA). Third, the enzyme 1-acyl-sn-glycerol-3-phosphate acyltransferase converts LPA into phosphatidic acid (PA or 1,2-diacyl-sn-glycerol 3-phosphate) by esterifying an acyl-group to the sn-2 position of the glycerol backbone. PA is then transferred to the inner mitochondrial membrane to continue cardiolipin synthesis. Fourth, magnesium-dependent phosphatidate cytidylyltransferase catalyzes the conversion of PA into CDP-diacylglycerol. Fifth, CDP-diacylglycerol--glycerol-3-phosphate 3-phosphatidyltransferase synthesizes phosphatidylglycerophosphate (PGP). Sixth, phosphatidylglycerophosphatase and protein-tyrosine phosphatase dephosphorylates PGP to form phosphatidylglycerol (PG). Last, cardiolipin synthase catalyzes the synthesis of cardiolipin by transferring a phosphatidyl group from a second CDP-diacylglycerol to PG. It requires a divalent metal cation cofactor.

## References
PMID 16678169, PMID 21173190, PMID 22409430, PMID 18238778, PMID 24549054, PMID 7772607, PMID 14702039, PMID 17974005